output (mishakula-group/BioEMMA_article): oleate biosynthesis I (plants)
Organism: an organism or community that the file does not name
39 reactions and 4 genes.

1. Butanoate:CoA ligase (AMP-forming) (rxn00873_c0), EC 6.2.1.2, 6.2.1.3
   ATP + CoA + Butyrate => PPi + H+ + AMP + Butyryl-CoA  (cytosol)
   Genes: GJPNBCKF_00184 or GJPNBCKF_01535
   KEGG R01176; MetaNetX MNXR106852

2. Palmitate:CoA ligase (AMP-forming) (rxn00947_c0), EC 6.2.1.2, 6.2.1.3
   ATP + CoA + Palmitate => PPi + H+ + AMP + Palmitoyl-CoA  (cytosol)
   Genes: GJPNBCKF_00184 or GJPNBCKF_01535
   KEGG R01280; MetaNetX MNXR99153

3. FACOAL140(ISO) (rxn05247_c0), EC 6.2.1.2, 6.2.1.3
   ATP + CoA + fa1 => PPi + AMP + fa1coa  (cytosol)
   Genes: GJPNBCKF_00184 or GJPNBCKF_01535

4. FACOAL150(anteiso) (rxn05248_c0), EC 6.2.1.2, 6.2.1.3
   ATP + CoA + fa4 => PPi + AMP + fa4coa  (cytosol)
   Genes: GJPNBCKF_00184 or GJPNBCKF_01535

5. FACOAL150(ISO) (rxn05249_c0), EC 6.2.1.2, 6.2.1.3
   ATP + CoA + fa3 => PPi + AMP + fa3coa  (cytosol)
   Genes: GJPNBCKF_00184 or GJPNBCKF_01535

6. FACOAL160(ISO) (rxn05250_c0), EC 6.2.1.2, 6.2.1.3
   ATP + CoA + fa6 => PPi + AMP + fa6coa  (cytosol)
   Genes: GJPNBCKF_00184 or GJPNBCKF_01535

7. FACOAL170(anteiso) (rxn05251_c0), EC 6.2.1.2, 6.2.1.3
   ATP + CoA + fa12 => PPi + AMP + fa12coa  (cytosol)
   Genes: GJPNBCKF_00184 or GJPNBCKF_01535

8. FACOAL170(ISO) (rxn05252_c0), EC 6.2.1.2, 6.2.1.3
   ATP + CoA + fa11 => PPi + AMP + fa11coa  (cytosol)
   Genes: GJPNBCKF_00184 or GJPNBCKF_01535

9. Dodecanoyl-[acyl-carrier-protein] hydrolase (rxn06556_c0), EC 3.1.2.14
   H2O + Dodecanoyl-ACP => H+ + ACP + ddca  (cytosol)
   Genes: GJPNBCKF_02564 or GJPNBCKF_03938
   KEGG R04014; MetaNetX MNXR108591

10. acyl-coenzyme A ligase (rxn09452_c0), EC 6.2.1.2, 6.2.1.3
   ATP + CoA + ddca => PPi + H+ + AMP + Lauroyl-CoA  (cytosol)
   Genes: GJPNBCKF_00184 or GJPNBCKF_01535
   MetaNetX MNXR120051

11. fatty-acyl-ACP hydrolase (rxn08433_c0), EC 3.1.2.14
   H2O + Decanoyl-ACP => H+ + ACP + Decanoate  (cytosol)
   Genes: GJPNBCKF_02564
   KEGG R08158; MetaNetX MNXR111735

12. fatty-acid--CoA ligase (decanoate), peroxisomal (rxn09453_c0), EC 6.2.1.2, 6.2.1.3
   ATP + CoA + Decanoate => PPi + H+ + AMP + Decanoyl-CoA  (cytosol)
   Genes: GJPNBCKF_00184 or GJPNBCKF_01535
   MetaNetX MNXR118203

13. fatty-acyl-ACP hydrolase (rxn08434_c0), EC 3.1.2.14
   H2O + Myristoyl-ACP => H+ + ACP + Myristic acid  (cytosol)
   Genes: GJPNBCKF_02564
   KEGG R08159; MetaNetX MNXR111736

14. acyl-coenzyme A ligase (rxn05736_c0), EC 6.2.1.2, 6.2.1.3
   ATP + CoA + Myristic acid => PPi + H+ + AMP + Myristoyl-CoA  (cytosol)
   Genes: GJPNBCKF_00184 or GJPNBCKF_01535

15. fatty-acyl-ACP hydrolase (rxn08438_c0), EC 3.1.2.14
   H2O + Octanoyl-ACP => H+ + ACP + octanoate  (cytosol)
   Genes: GJPNBCKF_02564
   KEGG R08157; MetaNetX MNXR111734

16. octanoyl-CoA ligase (rxn09444_c0), EC 6.2.1.2, 6.2.1.3
   ATP + CoA + octanoate => PPi + H+ + AMP + Octanoyl-CoA  (cytosol)
   Genes: GJPNBCKF_00184 or GJPNBCKF_01535
   MetaNetX MNXR99205

17. fatty-acid-CoA ligase (decanoate transport via vectoral Co-A coupling) (rxn08448_c0), EC 6.2.1.2, 6.2.1.3
   ATP [cytosol] + CoA [cytosol] + H+ [extracellular space] + Decanoate [extracellular space] => PPi [cytosol] + 2 H+ [cytosol] + AMP [cytosol] + Decanoyl-CoA [cytosol]
   Genes: GJPNBCKF_00184 or GJPNBCKF_01535

18. fatty-acid-CoA ligase (dodecanoate transport via vectoral Co-A coupling) (rxn08449_c0), EC 6.2.1.2, 6.2.1.3
   ATP [cytosol] + CoA [cytosol] + H+ [extracellular space] + ddca [extracellular space] => PPi [cytosol] + 2 H+ [cytosol] + AMP [cytosol] + Lauroyl-CoA [cytosol]
   Genes: GJPNBCKF_00184 or GJPNBCKF_01535

19. fatty-acid-CoA ligase (tetradecanoate transport via vectoral Co-A coupling) (rxn08450_c0), EC 6.2.1.2, 6.2.1.3
   ATP [cytosol] + CoA [cytosol] + H+ [extracellular space] + Myristic acid [extracellular space] => PPi [cytosol] + 2 H+ [cytosol] + AMP [cytosol] + Myristoyl-CoA [cytosol]
   Genes: GJPNBCKF_00184 or GJPNBCKF_01535

20. fatty-acid-CoA ligase (tetradecenoate transport via vectoral Co-A coupling) (rxn08451_c0), EC 6.2.1.2, 6.2.1.3
   ATP [cytosol] + CoA [cytosol] + H+ [extracellular space] + tetradecenoate [extracellular space] => PPi [cytosol] + H+ [cytosol] + AMP [cytosol] + Tetradecenoyl-CoA [cytosol]
   Genes: GJPNBCKF_00184 or GJPNBCKF_01535

21. fatty-acid-CoA ligase (hexadecanoate transport via vectoral Co-A coupling) (rxn08452_c0), EC 6.2.1.2, 6.2.1.3
   ATP [cytosol] + CoA [cytosol] + H+ [extracellular space] + Palmitate [extracellular space] => PPi [cytosol] + 2 H+ [cytosol] + AMP [cytosol] + Palmitoyl-CoA [cytosol]
   Genes: GJPNBCKF_00184 or GJPNBCKF_01535

22. fatty-acid-CoA ligase (hexadecenoate transport via vectoral Co-A coupling) (rxn08453_c0), EC 6.2.1.2, 6.2.1.3
   ATP [cytosol] + CoA [cytosol] + H+ [extracellular space] + hexadecenoate [extracellular space] => PPi [cytosol] + H+ [cytosol] + AMP [cytosol] + Hexadecenoyl-CoA [cytosol]
   Genes: GJPNBCKF_00184 or GJPNBCKF_01535

23. fatty-acid-CoA ligase (octadecanoate transport via vectoral Co-A coupling) (rxn08454_c0), EC 6.2.1.2, 6.2.1.3
   ATP [cytosol] + CoA [cytosol] + H+ [extracellular space] + ocdca [extracellular space] => PPi [cytosol] + 2 H+ [cytosol] + AMP [cytosol] + strcoa [cytosol]
   Genes: GJPNBCKF_00184 or GJPNBCKF_01535

24. fatty-acid-CoA ligase (octadecenoate transport via vectoral Co-A coupling) (rxn08455_c0), EC 6.2.1.2, 6.2.1.3
   ATP [cytosol] + CoA [cytosol] + H+ [extracellular space] + octadecenoate [extracellular space] => PPi [cytosol] + H+ [cytosol] + AMP [cytosol] + Octadecenoyl-CoA [cytosol]
   Genes: GJPNBCKF_00184 or GJPNBCKF_01535

25. fatty-acid-CoA ligase (hexanoate transport via vectoral Co-A coupling) (rxn08456_c0), EC 6.2.1.2, 6.2.1.3
   ATP [cytosol] + CoA [cytosol] + H+ [extracellular space] + Hexanoate [extracellular space] => PPi [cytosol] + 2 H+ [cytosol] + AMP [cytosol] + Hexanoyl-CoA [cytosol]
   Genes: GJPNBCKF_00184 or GJPNBCKF_01535

26. fatty-acid-CoA ligase (octanoate transport via vectoral Co-A coupling) (rxn08457_c0), EC 6.2.1.2, 6.2.1.3
   ATP [cytosol] + CoA [cytosol] + H+ [extracellular space] + octanoate [extracellular space] => PPi [cytosol] + 2 H+ [cytosol] + AMP [cytosol] + Octanoyl-CoA [cytosol]
   Genes: GJPNBCKF_00184 or GJPNBCKF_01535

27. fatty-acid--CoA ligase (octadecynoate) (rxn09447_c0), EC 6.2.1.2, 6.2.1.3
   ATP + CoA + octadecynoate => PPi + AMP + Octadecynoyl-CoA  (cytosol)
   Genes: GJPNBCKF_00184 or GJPNBCKF_01535

28. fatty-acyl-ACP hydrolase (rxn09456_c0), EC 3.1.2.14
   H2O + Octadecanoyl-ACP => H+ + ACP + ocdca  (cytosol)
   Genes: GJPNBCKF_02564

29. acyl-coenzyme A ligase (rxn09449_c0), EC 6.2.1.2, 6.2.1.3
   ATP + CoA + ocdca => PPi + H+ + AMP + strcoa  (cytosol)
   Genes: GJPNBCKF_00184 or GJPNBCKF_01535
   MetaNetX MNXR99164

30. fatty-acid--CoA ligase (Iso-C16:1) (rxn10019_c0), EC 6.2.1.2, 6.2.1.3
   ATP + CoA + Fatty acid (Iso-C16:1) <=> PPi + H+ + AMP + Iso-C16:1 CoA  (cytosol)
   Genes: GJPNBCKF_00184 or GJPNBCKF_01535

31. fatty-acid--CoA ligase (anteiso-C17:1) (rxn10020_c0), EC 6.2.1.2, 6.2.1.3
   ATP + CoA + Fatty acid (Anteiso-C17:1) <=> PPi + H+ + AMP + Anteiso-C17:1 CoA  (cytosol)
   Genes: GJPNBCKF_00184 or GJPNBCKF_01535

32. fatty-acid--CoA ligase (Iso-C17:1) (rxn10021_c0), EC 6.2.1.2, 6.2.1.3
   ATP + CoA + Fatty acid (Iso-C17:1) <=> PPi + H+ + AMP + Iso-C17:1 CoA  (cytosol)
   Genes: GJPNBCKF_00184 or GJPNBCKF_01535

33. fatty-acid--CoA ligase (Iso-C14:0) (rxn10404_c0), EC 6.2.1.2, 6.2.1.3
   ATP + CoA + fa1 => PPi + AMP + Iso-C14:0 CoA  (cytosol)
   Genes: GJPNBCKF_00184 or GJPNBCKF_01535

34. fatty-acid--CoA ligase (anteiso-C15:0) (rxn10405_c0), EC 6.2.1.2, 6.2.1.3
   ATP + CoA + fa4 => PPi + AMP + Anteiso-C15:0 CoA  (cytosol)
   Genes: GJPNBCKF_00184 or GJPNBCKF_01535

35. fatty-acid--CoA ligase (Iso-C15:0) (rxn10406_c0), EC 6.2.1.2, 6.2.1.3
   ATP + CoA + fa3 => PPi + AMP + Iso-C15:0 CoA  (cytosol)
   Genes: GJPNBCKF_00184 or GJPNBCKF_01535

36. fatty-acid--CoA ligase (Iso-C16:0) (rxn10407_c0), EC 6.2.1.2, 6.2.1.3
   ATP + CoA + fa6 => PPi + AMP + Iso-C16:0 CoA  (cytosol)
   Genes: GJPNBCKF_00184 or GJPNBCKF_01535

37. fatty-acid--CoA ligase (Iso-C17:0) (rxn10409_c0), EC 6.2.1.2, 6.2.1.3
   ATP + CoA + fa11 => PPi + AMP + Iso-C17:0 CoA  (cytosol)
   Genes: GJPNBCKF_00184 or GJPNBCKF_01535

38. acyl coa transferase (c18:1(c9)) (rxn12282_c0), EC 6.2.1.2, 6.2.1.3
   ATP + CoA + Oleate => PPi + H+ + AMP + cis-octadec-9-enoyl-coa  (cytosol)
   Genes: GJPNBCKF_00184 or GJPNBCKF_01535
   MetaNetX MNXR122919

39. RXN-9548 (rxn34724_c0), EC 3.1.2.14
   H2O + Stearoyl-[acyl-carrier protein] => H+ + ACP + ocdca  (cytosol)
   Genes: GJPNBCKF_02564

Genes: GJPNBCKF_00184, GJPNBCKF_01535, GJPNBCKF_02564, GJPNBCKF_03938